Pathway: Sulfur cycle - Streptomyces phaeoluteigriseus
KEGG pathway sphw01320
Organism: Streptomyces phaeoluteigriseus (Prokaryotes > Bacteria > Actinomycetota > Streptomyces)
The steps and any description are KEGG's general ones. This genome's genes are matched to them by orthology.
Class: Pathway map

Sulfur is one of the six most common chemical elements CHNOPS that constitute living organisms. This map shows a biogeochemical cycle of sulfur compounds and how different microorganisms are responsible for chemical transformations under different environments including atmospheric, hydrospheric and lithospheric environments. Details of chemical reactions and responsible enzymes are shown in map00920 for Sulfur metabolism. Here chemical transformations are represented by KEGG modules, including sulfur reduction from elemental sulfur to hydrogen sulfide by sulfur-reducing bacteria and archaea, sulfide oxidation from hydrogen sulfide to elemental sulfur by sulfur-oxidizing phototrophs, sulfur oxidataion from thiosulfate to sulfate by sulfur-oxidizing chemotrophs, dissimilatory sulfate reduction by sulfate-reducing bacteria and archaea, and assimilatory sulfate reduction by both prokaryotes and eukaryotes excluding animals.

Assimilatory sulfate reduction, sulfate => H2S (module M00176, complete in this genome):
(1) Sulfate => Adenylyl sulfate. ATP + Sulfate <=> Diphosphate + Adenylyl sulfate (R00529, EC 2.7.7.4). Catalysed by sulfate adenylyltransferase subunit 1: NFX46_10075; sulfate adenylyltransferase subunit 2: cysD (NFX46_10080).
(2) Adenylyl sulfate => 3'-Phosphoadenylyl sulfate. ATP + Adenylyl sulfate <=> ADP + 3'-Phosphoadenylyl sulfate (R00509, EC 2.7.1.25). Catalysed by adenylylsulfate kinase: cysC (NFX46_10085).
(3) 3'-Phosphoadenylyl sulfate => Sulfite. Thioredoxin + 3'-Phosphoadenylyl sulfate <=> Thioredoxin disulfide + Sulfite + Adenosine 3',5'-bisphosphate (R02021, EC 1.8.4.8). Catalysed by phosphoadenosine phosphosulfate reductase: NFX46_10090.
(4) Sulfite => Hydrogen sulfide. Hydrogen sulfide + 3 NADP+ + 3 H2O <=> Sulfite + 3 NADPH + 3 H+ (R00858, EC 1.8.1.2). Catalysed by sulfite reductase (NADPH) flavoprotein alpha-component: NFX46_10980. Alternatively: Hydrogen sulfide + 6 Oxidized ferredoxin + 3 H2O <=> Sulfite + 6 Reduced ferredoxin + 6 H+ (R00859, EC 1.8.7.1). Catalysed by sulfite reductase (ferredoxin): NFX46_10100.

Further reactions:
* Hydrogen sulfide => L-Cysteine. O-Acetyl-L-serine + Hydrogen sulfide <=> L-Cysteine + Acetate (R00897, EC 2.5.1.47). Catalysed by cysteine synthase: NFX46_25145.

Other genes on the map:
* NFX46_04235: DoxX family protein [K16937; EC 1.8.5.2]
* NFX46_22985: hypothetical protein [K16937; EC 1.8.5.2]
* NFX46_37345: DoxX family protein [K16937; EC 1.8.5.2]

Modules complete in this genome:
* Assimilatory sulfate reduction, sulfate => H2S (M00176)
